# Phosphatidylcholine Biosynthesis PC(22:2(13Z,16Z)/20:1(11Z)) (PW132870)

Organism: Mus musculus
Category: Metabolic
Propagated by homology from PW015737

## Description
Phosphatidylcholines (PC) are a class of phospholipids that incorporate a phosphocholine headgroup into a diacylglycerol backbone. They are the most abundant phospholipid in eukaryotic cell membranes and has both structural and signalling roles. In eukaryotes, there exist two phosphatidylcholine biosynthesis pathways: the Kennedy pathway and the methylation pathway. The Kennedy pathway begins with the direct phosphorylation of free choline into phosphocholine followed by conversion into CDP-choline and subsequently phosphatidylcholine. It is the major synthesis route in animals. The methylation pathway involves the 3 successive methylations of phosphatidylethanolamine to form phosphatidylcholine. The first reaction of the Kennedy pathway involves the cytosol-localized enzyme choline/ethanolamine kinase catalyzing the conversion of choline into phosphocholine. Second, choline-phosphate cytidylyltransferase, localized to the endoplasmic reticulum membrane, catalyzes the conversion of phosphocholine to CDP-choline. Last, choline/ethanolaminephosphotransferase catalyzes phosphatidylcholine biosynthesis from CDP-choline. It requires either magnesium or manganese ions as cofactors. A parallel Kennedy pathway forms phosphatidylethanolamine from ethanolamine - the only difference being a different enzyme, ethanolamine-phosphate cytidylyltransferase, catalyzing the second step. Phosphatidylethanolamine is also synthesized from phosphatidylserine in the mitochondrial membrane by phosphatidylserine decarboxylase. Phosphatidylethanolamine funnels into the methylation pathway in which phosphatidylethanolamine N-methyltransferase (PEMT) then catalyzes three sequential N-methylation steps to convert phosphatidylethanolamine to phosphatidylcholine. PEMT uses S-adenosyl-L-methionine as a methyl donor.

## Reactions among these elements
1. Ethanolamine + Adenosine triphosphate => O-Phosphoethanolamine + Adenosine diphosphate + Hydrogen Ion; enzyme: Choline/ethanolamine kinase (Chka)
2. Cytidine triphosphate + O-Phosphoethanolamine => Pyrophosphate + CDP-ethanolamine; enzyme: Ethanolamine-phosphate cytidylyltransferase (Pcyt2)
3. CDP-ethanolamine + DG(22:2(13Z,16Z)/20:1(11Z)/0:0) => Cytidine monophosphate + PE(22:2(13Z,16Z)/20:1(11Z)); enzyme: Choline/ethanolaminephosphotransferase
4. S-Adenosylmethionine + PE(22:2(13Z,16Z)/20:1(11Z)) => S-Adenosylhomocysteine + PE-NMe(22:2(13Z,16Z)/20:1(11Z)); enzyme: Phosphatidylethanolamine N-methyltransferase
5. PE-NMe(22:2(13Z,16Z)/20:1(11Z)) + S-Adenosylmethionine => PE-NMe2(22:2(13Z,16Z)/20:1(11Z)) + S-Adenosylhomocysteine; enzyme: Phosphatidylethanolamine N-methyltransferase
6. S-Adenosylmethionine + PE-NMe2(22:2(13Z,16Z)/20:1(11Z)) => S-Adenosylhomocysteine + PC(22:2(13Z,16Z)/20:1(11Z)); enzyme: Phosphatidylethanolamine N-methyltransferase
7. Choline + Adenosine triphosphate => Phosphorylcholine + Adenosine diphosphate; enzyme: Choline/ethanolamine kinase (Chka)
8. Phosphorylcholine + Cytidine triphosphate + Hydrogen Ion => CDP-Choline + Pyrophosphate; enzyme: Choline-phosphate cytidylyltransferase (Pcyt1a)
9. CDP-Choline + DG(22:2(13Z,16Z)/20:1(11Z)/0:0) => Cytidine monophosphate + Hydrogen Ion + PC(22:2(13Z,16Z)/20:1(11Z)); enzyme: Choline/ethanolaminephosphotransferase
10. PS(22:2(13Z,16Z)/20:1(11Z)) => PE(22:2(13Z,16Z)/20:1(11Z)) + Carbon dioxide; enzyme: Phosphatidylserine decarboxylase

## Proteins
Ethanolamine-phosphate cytidylyltransferase (Pcyt2, Q922E4); Phosphatidylethanolamine N-methyltransferase (Pemt, Q61907); Phosphatidylethanolamine N-methyltransferase (Pemt, Q8R0I1); Choline-phosphate cytidylyltransferase; Choline/ethanolamine kinase; Choline/EthanolaminePhosphoTransferase

## Genes in the diagram
Chka, Cept1

## Metabolites
Adenosine diphosphate; Adenosine triphosphate; Carbon dioxide; CDP-Choline; CDP-ethanolamine; Choline; Cytidine monophosphate; Cytidine triphosphate; DG(22:2(13Z,16Z)/20:1(11Z)/0:0); Ethanolamine; Hydrogen Ion; O-Phosphoethanolamine; PC(22:2(13Z,16Z)/20:1(11Z)); PE(22:2(13Z,16Z)/20:1(11Z)); PE-NMe(22:2(13Z,16Z)/20:1(11Z)); PE-NMe2(22:2(13Z,16Z)/20:1(11Z)); Phosphorylcholine; PS(22:2(13Z,16Z)/20:1(11Z)); Pyrophosphate; S-Adenosylhomocysteine; S-Adenosylmethionine